Organism: Mus musculus
Category: Metabolic

## Summary
A triglyceride (TG, triacylglycerol, TAG, or triacylglyceride) is an ester derived from glycerol and three fatty acids. Triglycerides are the main constituents of body fat in humans and other animals, as well as vegetable fat. They are also present in the blood to enable the bidirectional transference of adipose fat and blood glucose from the liver, and are a major component of human skin oils (Wikipedia). De novo biosynthesis of triglycerides is also known as the phosphatidic acid pathway, and it is mainly associated with the liver and adipose tissue. All membrane-localized enzymes are coloured dark green in the image. First, dihydroxyacetone phosphate (or glycerone phosphate) from glycolysis is used by the cytosolic enzyme glycerol-3-phosphate dehydrogenase [NAD(+)] to synthesize sn-glycerol 3-phosphate. Second, the mitochondrial outer membrane enzyme glycerol-3-phosphate acyltransferase esterifies an acyl-group to the sn-1 position of sn-glycerol 3-phosphate to form 1-acyl-sn-glycerol 3-phosphate (lysophosphatidic acid or LPA). The next three steps are localized to the endoplasmic reticulum membrane. The enzyme 1-acyl-sn-glycerol-3-phosphate acyltransferase converts LPA into phosphatidic acid (1,2-diacyl-sn-glycerol 3-phosphate) by esterifying an acyl-group to the sn-2 position of the glycerol backbone. Next, magnesium-dependent phosphatidate phosphatase catalyzes the conversion of phosphatidic acid into diacylglycerol. Last, the enzyme diacylglycerol O-acyltransferase synthesizes triacylglycerol from diacylglycerol and a fatty acyl-CoA.

## Reactions and transport
1. NADH + Dihydroxyacetone phosphate + Hydrogen Ion => NAD + Glycerol 3-phosphate; enzyme: Glycerol-3-phosphate dehydrogenase [NAD(+)], cytoplasmic (Gpd1)
2. Decanoyl-CoA + Glycerol 3-phosphate => Coenzyme A + LPA(10:0/0:0); enzyme: Glycerol-3-phosphate acyltransferase 1, mitochondrial (Gpam)
3. Transport: LPA(10:0/0:0) [Mitochondrial Outer Membrane] => LPA(10:0/0:0) [Endoplasmic Reticulum Membrane]
4. LPA(10:0/0:0) + Octanoyl-CoA => Coenzyme A + PA(10:0/8:0); enzyme: 1-acyl-sn-glycerol-3-phosphate acyltransferase beta (Agpat2)
5. Water + PA(10:0/8:0) => DG(10:0/8:0/0:0) + Phosphate; enzyme: Phosphatidate phosphatase LPIN1 (Lpin1)
6. Isododecanoyl-CoA + DG(10:0/8:0/0:0) => Coenzyme A + TG(10:0/8:0/i-12:0); enzyme: Diacylglycerol O-acyltransferase 1 (Dgat1)

## Linked pathways
Glycolysis via Dihydroxyacetone phosphate

## Proteins
Diacylglycerol O-acyltransferase 1 (Dgat1, Q9Z2A7); Glycerol-3-phosphate acyltransferase 1, mitochondrial (Gpam, Q61586); Phosphatidate phosphatase LPIN1 (Lpin1, Q91ZP3); 1-acyl-sn-glycerol-3-phosphate acyltransferase beta (Agpat2, Q8K3K7); Glycerol-3-phosphate dehydrogenase [NAD(+)], cytoplasmic (Gpd1, P13707)

## Metabolites
Coenzyme A; DG(10:0/8:0/0:0); Decanoyl-CoA; Dihydroxyacetone phosphate; Glycerol 3-phosphate; Hydrogen Ion; Isododecanoyl-CoA; LPA(10:0/0:0); NAD; NADH; Octanoyl-CoA; PA(10:0/8:0); Phosphate; TG(10:0/8:0/i-12:0); Water

Pathway: De Novo Triacylglycerol Biosynthesis TG(10:0/8:0/i-12:0) (SMP0101449, PW102489)